One subsystem of EMBL GEMs Prevotella loescheii DSM 19665 JCM 12249 ATCC 15930, a genome-scale metabolic model of Prevotella loescheii DSM 19665 JCM 12249 ATCC 15930: 3 reactions and 3 genes.
The model file names no subsystems; reactions are grouped by the subsystem or pathway that their identifiers have in BiGG, VMH, KEGG or MetaCyc, so a group may be only a fragment of its pathway.

reaction | equation | compartment | EC | gene rule | PMID
DCMP deaminase | DCMP + H+ + H2O <-> DUMP + Ammonium | cytosol | 3.5.4.12 | F453_RS0111550 [WP_009236040_1] | -
ITP:cytidine 5'-phosphotransferase | Cytidine + ITP -> CMP + H+ + IDP | cytosol | 2.7.1.48 | udk [WP_018967595_1] | -
Uridine kinase (ITP:Uridine) | ITP + Uridine -> H+ + IDP + UMP | cytosol | 2.7.1.48 | F453_RS0105860 [WP_018967186_1] or udk [WP_018967595_1] | -

Subsystem: Pyrimidine metabolism